AGORA2 Escherichia coli E110019: Starch and sucrose metabolism
Organism: Escherichia coli E110019
27 reactions and 30 genes.

reaction | equation | compartment | EC | gene rule | PMID
1,4-beta-D-Glucan glucohydrolase | cellobiose + H2O -> 2 D-glucose | cytosol | 3.2.1.21 | WP_000871517.1 | -
beta-glucosidase (methyl-alpha-D-glucoside) | H2O + alpha-Methyl-D-glucoside <-> D-glucose + methanol | cytosol | 3.2.1.21 | WP_000871517.1 | -
beta-glucosidase | H2O + beta-Methylglucoside <-> D-glucose + methanol | cytosol | 3.2.1.21 | WP_000871517.1 | -
Maltose phosphorylase | Maltose + phosphate <-> beta D-Glucose 1-phosphate + D-glucose | cytosol | 2.4.1.8 | ECE110019_RS01650 and ECE110019_RS01650 | -
alpha,alpha-Trehalose:orthophosphate beta-D-glucosyltransferase | phosphate + Trehalose <-> beta D-Glucose 1-phosphate + D-glucose | cytosol | 2.4.1.64 | ECE110019_RS01650 and ECE110019_RS01650 | -
Sucrose:sucrose 1F-beta-D-fructosyltransferase | 2 Sucrose <-> 1F-beta-D-Fructosylsucrose + D-glucose | cytosol | - | WP_001297200.1 or ECE110019_RS26175 | -
beta-glucoside kinase, cellobiose kinase | ATP + cellobiose -> 6-Phospho-beta-D-glucosyl-(1,4)-D-glucose + ADP + H+ | cytosol | - | ECE110019_RS21810 or WP_001116551.1 | -
glycogen synthase (ADPGlc) | ADP alpha-D-glucoside(2-) -> ADP + Glycogen + H+ | cytosol | 2.4.1.21 | ECE110019_RS10260 | -
glycogen phosphorylase | Glycogen + phosphate -> D-Glucose 1-phosphate | cytosol | - | (ECE110019_RS10190 or WP_000081911.1) or (ECE110019_RS10255 or WP_000993449.1) | -
3 phospho D glyceroyl phosphate alpha D glucose 1 phosphate 6 phosphotransferase | 3-Phospho-D-glyceroyl phosphate + D-Glucose 1-phosphate -> 3-Phospho-D-glycerate + Alpha-D-Glucose 1,6-bisphosphate | cytosol | - | ECE110019_RS06300 | -
D Glucose 1 phosphate D glucose 1 phosphate 6 phosphotransferase irreversible | 2 D-Glucose 1-phosphate + H+ -> Alpha-D-Glucose 1,6-bisphosphate + D-glucose | cytosol | - | WP_001296796.1 | -
Maltodextrin phosphorylase (maltopentaose) | maltopentaose + phosphate <-> D-Glucose 1-phosphate + Maltotetraose | cytosol | 2.4.1.1 | WP_000081911.1 or ECE110019_RS10190 | -
Maltodextrin phosphorylase (maltohexaose) | Maltohexaose + phosphate <-> D-Glucose 1-phosphate + maltopentaose | cytosol | 2.4.1.1 | ECE110019_RS10190 or WP_000081911.1 | -
Maltodextrin phosphorylase (maltoheptaose) | maltoheptaose + phosphate <-> D-Glucose 1-phosphate + Maltohexaose | cytosol | 2.4.1.1 | WP_000081911.1 or ECE110019_RS10190 | -
Amylomaltase (maltohexaose) | Maltose + Maltohexaose -> D-glucose + maltoheptaose | cytosol | 2.4.1.25 | ECE110019_RS10185 | -
Amylomaltase (maltopentaose) | Maltose + maltopentaose -> D-glucose + Maltohexaose | cytosol | 2.4.1.25 | ECE110019_RS10185 | -
Amylomaltase (maltotetraose) | Maltose + Maltotetraose -> D-glucose + maltopentaose | cytosol | 2.4.1.25 | ECE110019_RS10185 | -
maltose-6-phosphate hydrolase | H2O + Maltose 6-phosphate -> D-Glucose 6-phosphate + D-glucose | cytosol | 3.2.1.122 | - | -
alpha,alpha-trehalose-phosphate synthase (UDP-forming) | D-Glucose 6-phosphate + UDPglucose -> H+ + alpha,alpha-Trehalose 6-phosphate + UDP | cytosol | 2.4.1.15 | ECE110019_RS15915 | -
trehalose-6-phosphate hydrolase | H2O + alpha,alpha-Trehalose 6-phosphate -> D-Glucose 6-phosphate + D-glucose | cytosol | 3.2.1.93 | ECE110019_RS15690 | -
trehalose-phosphatase | H2O + alpha,alpha-Trehalose 6-phosphate -> phosphate + Trehalose | cytosol | 3.1.3.12 | ECE110019_RS15910 | -
maltose trehalose isomerase | Trehalose <-> Maltose | cytosol | 5.4.99.16 | ECE110019_RS03290 or WP_000064245.1 | -
Amylomaltase (maltotriose) | Maltose + maltotriose -> D-glucose + Maltotetraose | cytosol | 2.4.1.25 | ECE110019_RS10185 | -
Alpha-Glucosidase | H2O + Maltose -> 2 D-glucose | cytosol | 3.2.1.20 | WP_000695481.1 or ECE110019_RS09235 | -
maltose O-acetyltransferase | Acetyl-CoA + Maltose <-> Acetyl-maltose + CoA | cytosol | 2.3.1.79 | WP_000102564.1 or ECE110019_RS04595 | -
Alpha, Alpha-Trehalase | H2O + Trehalose -> 2 D-glucose | cytosol | 3.2.1.28 | (WP_000841708.1 or ECE110019_RS23210 or WP_000934216.1) or ECE110019_RS08485 or (WP_000945878.1 or ECE110019_RS17990) | -
UDPglucose Pyrophosphohydrolase | H2O + UDPglucose -> D-Glucose 1-phosphate + 2 H+ + UMP | cytosol | 3.6.1.45, 3.6.1.8, 3.6.1.9 | ECE110019_RS04485 | -